# Penicillin and cephalosporin biosynthesis - Streptococcus agalactiae 09mas018883
KEGG pathway sagm00311
Organism: Streptococcus agalactiae 09mas018883 (Prokaryotes > Bacteria > Bacilli > Streptococcus)
Derived from the reference map by orthology, which does not show that the pathway is active here.
Class: Metabolism > Biosynthesis of other secondary metabolites

Reactions:
* Cephalosporin C => Deacetylcephalosporin C. Cephalosporin C + H2O <=> Deacetylcephalosporin C + Acetate (R03062, EC 3.1.1.41). Catalysed by cephalosporin-C deacetylase: BSA_740.
* Penicillin => Penicilloic acid. Penicillin + H2O <=> Penicilloic acid (R06363, EC 3.5.2.6). Catalysed by beta-lactamase class A: BSA_8840.
